Pathway: Metabolic pathways - Vibrio campbellii ATCC BAA-1116 (part 5 of 8)
KEGG pathway vca01100
Organism: Vibrio campbellii ATCC BAA-1116 (Prokaryotes > Bacteria > other Gammaproteobacteria > Vibrio)
Projected from a reference pathway through KEGG orthologs, so not all of it need apply to this organism.

## Photorespiration (module M00532, partly present)
(5) From the product of step 3: Glyoxylate + L-Glutamate <=> 2-Oxoglutarate + Glycine. Glycine + 2-Oxoglutarate <=> Glyoxylate + L-Glutamate (R00372, EC 2.6.1.44, 2.6.1.-). Catalysed by alanine-glyoxylate transaminase / serine-glyoxylate transaminase / serine-pyruvate transaminase: M892_12660; 2-aminoadipate transaminase: M892_19920.
Alternative to step 5: Glyoxylate <=> Glycine. L-Alanine + Glyoxylate <=> Pyruvate + Glycine (R00369, EC 2.6.1.44, 2.6.1.-). Catalysed by alanine-glyoxylate transaminase / serine-glyoxylate transaminase / serine-pyruvate transaminase: M892_12660; 2-aminoadipate transaminase: M892_19920.
(6) Glycine <=> L-Serine. Reaction R00945 (glyA, M892_21965), as in step 1 of module M00140.
(7) L-Serine + Glyoxylate <=> Hydroxypyruvate + Glycine. Reaction R00588 (M892_12660), as in step 2 of module M00346.
(8) Hydroxypyruvate <=> D-Glycerate. Reaction R01388 (M892_12835), as in step 3 of module M00346.
(9) D-Glycerate <=> 3-Phospho-D-glycerate. Reaction R01514. No gene is listed for this step.
(10) From the product of step 7: Glycine <=> Ammonia. Reaction R01221 (M892_21955, M892_12440, M892_13780, gcvT, M892_21960), as in step 4 of module M00621.

## Siroheme biosynthesis, glutamyl-tRNA => siroheme (module M00846, partly present)
(1) L-Glutamyl-tRNA(Glu) <=> (S)-4-Amino-5-oxopentanoate. Reaction R04109 (hemA), as in step 2 of module M00121.
(2) (S)-4-Amino-5-oxopentanoate <=> 5-Aminolevulinate. Reaction R02272 (M892_14000), as in step 3 of module M00121.
(3) 5-Aminolevulinate <=> Porphobilinogen. Reaction R00036 (M892_09970), as in step 4 of module M00121.
(4) Porphobilinogen <=> Hydroxymethylbilane. Reaction R00084 (M892_11120), as in step 5 of module M00121.
(5) Hydroxymethylbilane <=> Uroporphyrinogen III. Reaction R03165 (M892_11115), as in step 6 of module M00121.
(6) Uroporphyrinogen III <=> Precorrin 2. 2 S-Adenosyl-L-methionine + Uroporphyrinogen III <=> 2 S-Adenosyl-L-homocysteine + Precorrin 2 (R03194, EC 2.1.1.107). Catalysed by uroporphyrin-III C-methyltransferase: M892_09040, M892_23670; uroporphyrin-III C-methyltransferase: M892_11110.
(7) Precorrin 2 <=> Sirohydrochlorin. Precorrin 2 + NAD+ <=> Sirohydrochlorin + NADH + H+ (R03947, EC 1.3.1.76). Catalysed by precorrin-2 dehydrogenase: M892_01600.
(8) Sirohydrochlorin <=> Siroheme. Reaction R02864. No gene is listed for this step.

## Pantothenate biosynthesis, valine/L-aspartate => pantothenate (module M00119, partly present)
(1) L-Valine <=> 3-Methyl-2-oxobutanoic acid. Reaction R01214 (M892_10680), as in step 5 of module M00019.
(2) 3-Methyl-2-oxobutanoic acid <=> 2-Dehydropantoate. 5,10-Methylenetetrahydrofolate + 3-Methyl-2-oxobutanoic acid + H2O <=> Tetrahydrofolate + 2-Dehydropantoate (R01226, EC 2.1.2.11). Catalysed by 3-methyl-2-oxobutanoate hydroxymethyltransferase: M892_13840.
(3) 2-Dehydropantoate <=> (R)-Pantoate. (R)-Pantoate + NADP+ <=> 2-Dehydropantoate + NADPH + H+ (R02472, EC 1.1.1.169). Catalysed by 2-dehydropantoate 2-reductase: M892_14665.
(4) New starting compound: L-Aspartate <=> beta-Alanine. L-Aspartate <=> beta-Alanine + CO2 (R00489, EC 4.1.1.11, 4.1.1.15). Catalysed by glutamate decarboxylase: M892_15715; aspartate 1-decarboxylase: M892_00350.
(5) (R)-Pantoate + beta-Alanine <=> Pantothenate. ATP + (R)-Pantoate + beta-Alanine <=> AMP + Diphosphate + Pantothenate (R02473, EC 6.3.2.1). Catalysed by pantoate--beta-alanine ligase: panC (M892_13835).

## Pyrimidine deoxyribonucleotide biosynthesis, UDP => dTTP (module M00938, partly present)
(1) UDP <=> dUDP. Reaction R02018 (M892_17205, M892_17200), as in step 7 of module M00053.
(2) dUDP <=> dUTP. Reaction R02331 (ndk), as in step 8 of module M00053.
(3) dUTP <=> dUMP. Reaction R02100. No gene is listed for this step.
(4) dUMP <=> dTMP. dUMP + 5,10-Methylenetetrahydrofolate <=> Dihydrofolate + dTMP (R02101, EC 2.1.1.45). Catalysed by thymidylate synthase: M892_08050.
(5) dTMP <=> dTDP. ATP + dTMP <=> ADP + dTDP (R02094, EC 2.7.4.9). Catalysed by dTMP kinase: M892_16445.
(6) dTDP <=> dTTP. ATP + dTDP <=> ADP + dTTP (R02093, EC 2.7.4.6). Catalysed by nucleoside-diphosphate kinase: ndk.

## CMP-Leg5Ac7Ala biosynthesis, UDP-GlcNAc => CMP-Leg5Ac7Ala (module M01012, partly present)
(1) UDP-N-acetyl-alpha-D-glucosamine <=> UDP-2-acetamido-4-dehydro-2,6-dideoxyglucose. UDP-N-acetyl-alpha-D-glucosamine <=> UDP-2-acetamido-4-dehydro-2,6-dideoxyglucose + H2O (R10266, EC 4.2.1.135). Catalysed by UDP-N-acetylglucosamine 4,6-dehydratase: M892_09510.
(2) UDP-2-acetamido-4-dehydro-2,6-dideoxyglucose <=> UDP-2-acetamido-4-amino-2,4,6-trideoxy-alpha-D-glucose. Reaction R04529. No gene is listed for this step.
(3) UDP-2-acetamido-4-amino-2,4,6-trideoxy-alpha-D-glucose <=> UDP-2-acetamido-4-(D-alanylamino)-2,4,6-trideoxy-alpha-D-glucopyranose. UDP-2-acetamido-4-amino-2,4,6-trideoxy-alpha-D-glucose + D-Alanine <=> UDP-2-acetamido-4-(D-alanylamino)-2,4,6-trideoxy-alpha-D-glucopyranose + H2O (R12557). Catalysed by UDP-N-acetylbacillosamine alanyltransferase: M892_09505.
(4) UDP-2-acetamido-4-(D-alanylamino)-2,4,6-trideoxy-alpha-D-glucopyranose <=> UDP-2-acetamido-4-(D-alanylamino)-2,4,6-trideoxy-alpha-D-mannopyranose (R12558, EC 5.1.3.-). Catalysed by UDP-2-acetamido-4-(D-alanylamino)-2,4,6-trideoxy-alpha-D-glucose 2-epimerase: M892_09495.
(5) UDP-2-acetamido-4-(D-alanylamino)-2,4,6-trideoxy-alpha-D-mannopyranose <=> 2-Acetamido-4-(D-alanylamino)-2,4,6-trideoxy-D-mannopyranose. UDP-2-acetamido-4-(D-alanylamino)-2,4,6-trideoxy-alpha-D-mannopyranose + H2O <=> 2-Acetamido-4-(D-alanylamino)-2,4,6-trideoxy-D-mannopyranose + UDP (R12559, EC 3.6.1.-). Catalysed by UDP-2,4-diacetamido-2,4,6-trideoxy-beta-L-gulopyranose hydrolase / UDP-2-acetamido-4-(D-alanylamino)-2,4,6-trideoxy-alpha-D-mannopyranose hydrolase: M892_09470.
(6) 2-Acetamido-4-(D-alanylamino)-2,4,6-trideoxy-D-mannopyranose <=> 5-N-Acetyl-7-N-(D-alanyl)-legionaminic acid. 2-Acetamido-4-(D-alanylamino)-2,4,6-trideoxy-D-mannopyranose + Phosphoenolpyruvate + H2O <=> 5-N-Acetyl-7-N-(D-alanyl)-legionaminic acid + Orthophosphate (R12567, EC 2.5.1.-). Catalysed by 2-acetamido-4-(D-alanylamino)-2,4,6-trideoxy-D-mannopyranose transferase: M892_09500.
(7) 5-N-Acetyl-7-N-(D-alanyl)-legionaminic acid <=> CMP-5-N-acetyl-7-N-(D-alanyl)-legionaminic acid. Reaction R12562. No gene is listed for this step.

## Adenine ribonucleotide degradation, AMP => Urate (module M00958, partly present)
(1) AMP <=> IMP. Reaction R00181. No gene is listed for this step.
(2) IMP <=> Inosine. IMP + H2O <=> Inosine + Orthophosphate (R01126, EC 3.1.3.5). Catalysed by 5'-nucleotidase: M892_06980, M892_22215; 5'/3'-nucleotidase: surE (M892_13505); 5'-nucleotidase / UDP-sugar diphosphatase: ushA (M892_00195), ushA (M892_06735).
(3) From the substrate of step 1: AMP <=> Adenosine. AMP + H2O <=> Adenosine + Orthophosphate (R00183, EC 3.1.3.5). Catalysed by 5'-nucleotidase: M892_06980, M892_22215; 5'/3'-nucleotidase: surE; 5'-nucleotidase / UDP-sugar diphosphatase: ushA.
(4) Adenosine <=> Inosine. Adenosine + H2O <=> Inosine + Ammonia (R01560, EC 3.5.4.4). Catalysed by adenosine deaminase: M892_09920; purine-nucleoside/S-methyl-5'-thioadenosine phosphorylase / adenosine deaminase: M892_07880.
(5) Inosine <=> Hypoxanthine. Inosine + Orthophosphate <=> Hypoxanthine + alpha-D-Ribose 1-phosphate (R01863, EC 2.4.2.1). Catalysed by purine-nucleoside phosphorylase: deoD (M892_14225), deoD (M892_25655); purine-nucleoside/S-methyl-5'-thioadenosine phosphorylase / adenosine deaminase: M892_07880; purine/pyrimidine-nucleoside phosphorylase: M892_17905.
(6) Hypoxanthine <=> Xanthine. Reaction R01768 or R01769. No gene is listed for this step.
(7) Xanthine <=> Urate. Reaction R02103 or R02107. No gene is listed for this step.

## GABA (gamma-Aminobutyrate) shunt (module M00027, partly present)
(1) L-Glutamate <=> 4-Aminobutanoate. L-Glutamate <=> 4-Aminobutanoate + CO2 (R00261, EC 4.1.1.15). Catalysed by glutamate decarboxylase: M892_15715.
(2) 4-Aminobutanoate <=> Succinate semialdehyde. Reaction R01648 or R10178. No gene is listed for this step.
(3) Succinate semialdehyde <=> Succinate. Succinate semialdehyde + NAD+ + H2O <=> Succinate + NADH + H+ (R00713, EC 1.2.1.16). Catalysed by succinate-semialdehyde dehydrogenase / glutarate-semialdehyde dehydrogenase: M892_13130. Alternatively: Succinate semialdehyde + NADP+ + H2O <=> Succinate + NADPH + H+ (R00714, EC 1.2.1.16, 1.2.1.79). Catalysed by succinate-semialdehyde dehydrogenase / glutarate-semialdehyde dehydrogenase: M892_13130.

## CMP-KDO biosynthesis, ribulose-5P => CMP-KDO (module M00063, partly present)
(1) D-Ribulose 5-phosphate <=> D-Arabinose 5-phosphate. D-Arabinose 5-phosphate <=> D-Ribulose 5-phosphate (R01530, EC 5.3.1.13). Catalysed by arabinose-5-phosphate isomerase: M892_12895.
(2) D-Arabinose 5-phosphate <=> 3-Deoxy-D-manno-octulosonate 8-phosphate. 3-Deoxy-D-manno-octulosonate 8-phosphate + Orthophosphate <=> Phosphoenolpyruvate + D-Arabinose 5-phosphate + H2O (R03254, EC 2.5.1.55). Catalysed by 2-dehydro-3-deoxyphosphooctonate aldolase (KDO 8-P synthase): M892_06740.
(3) 3-Deoxy-D-manno-octulosonate 8-phosphate <=> 3-Deoxy-D-manno-octulosonate. Reaction R03350. No gene is listed for this step.
(4) 3-Deoxy-D-manno-octulosonate <=> CMP-3-deoxy-D-manno-octulosonate. CTP + 3-Deoxy-D-manno-octulosonate <=> Diphosphate + CMP-3-deoxy-D-manno-octulosonate (R03351, EC 2.7.7.38). Catalysed by 3-deoxy-manno-octulosonate cytidylyltransferase (CMP-KDO synthetase): M892_05425.

## Isoleucine biosynthesis, pyruvate => 2-oxobutanoate (module M00535, partly present)
(1) Pyruvate <=> (R)-2-Methylmalate. Reaction R07399. No gene is listed for this step.
(2) (R)-2-Methylmalate <=> 2-Methylmaleate. (R)-2-Methylmalate <=> 2-Methylmaleate + H2O (R03896, EC 4.2.1.35). Catalysed by 3-isopropylmalate/(R)-2-methylmalate dehydratase large subunit: M892_08795; 3-isopropylmalate/(R)-2-methylmalate dehydratase small subunit: leuD.
(3) 2-Methylmaleate <=> D-erythro-3-Methylmalate. 2-Methylmaleate + H2O <=> D-erythro-3-Methylmalate (R03898, EC 4.2.1.35). Catalysed by 3-isopropylmalate/(R)-2-methylmalate dehydratase large subunit: M892_08795; 3-isopropylmalate/(R)-2-methylmalate dehydratase small subunit: leuD.
(4) D-erythro-3-Methylmalate <=> 2-Oxobutanoate. 2-Oxobutanoate + CO2 + NADH + H+ <=> D-erythro-3-Methylmalate + NAD+ (R00994, EC 1.1.1.85). Catalysed by 3-isopropylmalate dehydrogenase: M892_08790.

## Cysteine biosynthesis, methionine => cysteine (module M00609, partly present)
(1) L-Methionine <=> S-Adenosyl-L-methionine. Orthophosphate + Diphosphate + S-Adenosyl-L-methionine <=> ATP + L-Methionine + H2O (R00177, EC 2.5.1.6). Catalysed by S-adenosylmethionine synthetase: M892_13280.
(2) S-Adenosyl-L-methionine <=> S-Adenosyl-L-homocysteine. Reaction R10404. No gene is listed for this step.
(3) S-Adenosyl-L-homocysteine <=> S-Ribosyl-L-homocysteine. S-Adenosyl-L-homocysteine + H2O <=> S-Ribosyl-L-homocysteine + Adenine (R00194, EC 3.2.2.9). Catalysed by adenosylhomocysteine nucleosidase: M892_08285.
(4) S-Ribosyl-L-homocysteine <=> L-Homocysteine. S-Ribosyl-L-homocysteine <=> (S)-4,5-Dihydroxypentane-2,3-dione + L-Homocysteine (R01291, EC 4.4.1.21). Catalysed by S-ribosylhomocysteine lyase: M892_13670.
(5) L-Homocysteine <=> L-Cystathionine. Reaction R10305. No gene is listed for this step.
(6) L-Cystathionine <=> L-Cysteine. Reaction R01001. No gene is listed for this step.

## Arginine succinyltransferase pathway, arginine => glutamate (module M00879, partly present)
(1) L-Arginine <=> N2-Succinyl-L-arginine. Succinyl-CoA + L-Arginine <=> CoA + N2-Succinyl-L-arginine (R00832, EC 2.3.1.109). Catalysed by arginine N-succinyltransferase: M892_12220.
(2) N2-Succinyl-L-arginine <=> N2-Succinyl-L-ornithine. Reaction R04189. No gene is listed for this step.
(3) N2-Succinyl-L-ornithine <=> N-Succinyl-L-glutamate 5-semialdehyde. Reaction R04217. No gene is listed for this step.
(4) N-Succinyl-L-glutamate 5-semialdehyde <=> N-Succinyl-L-glutamate. N-Succinyl-L-glutamate 5-semialdehyde + NAD+ + H2O <=> N-Succinyl-L-glutamate + NADH + H+ (R05049, EC 1.2.1.71). Catalysed by succinylglutamic semialdehyde dehydrogenase: astD (M892_12225).
(5) N-Succinyl-L-glutamate <=> L-Glutamate. N-Succinyl-L-glutamate + H2O <=> L-Glutamate + Succinate (R00411, EC 3.5.1.96). Catalysed by succinylglutamate desuccinylase: M892_02650.

## Guanine ribonucleotide degradation, GMP => Urate (module M00959, partly present)
(1) GMP <=> Guanosine. GMP + H2O <=> Guanosine + Orthophosphate (R01227, EC 3.1.3.5). Catalysed by 5'-nucleotidase: M892_06980, M892_22215; 5'/3'-nucleotidase: surE; 5'-nucleotidase / UDP-sugar diphosphatase: ushA.
(2) Guanosine <=> Guanine. Guanosine + Orthophosphate <=> Guanine + alpha-D-Ribose 1-phosphate (R02147, EC 2.4.2.1). Catalysed by purine-nucleoside phosphorylase: deoD; purine-nucleoside/S-methyl-5'-thioadenosine phosphorylase / adenosine deaminase: M892_07880; purine/pyrimidine-nucleoside phosphorylase: M892_17905.
(3) Guanine <=> Xanthine. Guanine + H2O <=> Xanthine + Ammonia (R01676, EC 3.5.4.3). Catalysed by guanine deaminase: M892_04235.
(4) Xanthine <=> Urate. Reaction R02103 or R02107. No gene is listed for this step.

## Polyamine biosynthesis, arginine => agmatine => putrescine => spermidine (module M00133, partly present)
(1) L-Arginine <=> Agmatine. L-Arginine <=> Agmatine + CO2 (R00566, EC 4.1.1.19). Catalysed by arginine decarboxylase: M892_18820.
(2) Agmatine <=> Putrescine. Agmatine + H2O <=> Putrescine + Urea (R01157, EC 3.5.3.11). Catalysed by agmatinase: M892_18815.
(3) New starting compound: S-Adenosyl-L-methionine <=> S-Adenosylmethioninamine. Reaction R00178. No gene is listed for this step.
(4) S-Adenosylmethioninamine + Putrescine <=> Spermidine. Reaction R01920. No gene is listed for this step.

## Acylglycerol degradation (module M00098, partly present)
(1) Triacylglycerol <=> 1,2-Diacyl-sn-glycerol. Triacylglycerol + H2O <=> 1,2-Diacyl-sn-glycerol + Fatty acid (R02250, EC 3.1.1.3). Catalysed by triacylglycerol lipase: M892_00060.
(2) 1,2-Diacyl-sn-glycerol <=> 1-Acylglycerol. 1,2-Diacyl-sn-glycerol + H2O <=> 1-Acylglycerol + Fatty acid (R02687, EC 3.1.1.3). Catalysed by triacylglycerol lipase: M892_00060.
(3) 1-Acylglycerol <=> Glycerol. Reaction R01351. No gene is listed for this step.

## Lipoic acid biosynthesis, plants and bacteria, octanoyl-ACP => dihydrolipoyl-E2/H (module M00881, partly present)
(1) Octanoyl-[acp] <=> [Lipoyl-carrier protein E2]-N6-octanoyl-L-lysine. Reaction R12427. No gene is listed for this step.
(2) [Lipoyl-carrier protein E2]-N6-octanoyl-L-lysine <=> Enzyme N6-(dihydrolipoyl)lysine. [Lipoyl-carrier protein E2]-N6-octanoyl-L-lysine + [Fe-S] cluster scaffold protein carrying a [4Fe-4S]2+ cluster + 2 S-Adenosyl-L-methionine + 2 Reduced [2Fe-2S] ferredoxin + 8 H+ <=> Enzyme N6-(dihydrolipoyl)lysine + [Fe-S] cluster scaffold protein + 2 Hydrogen sulfide + 4 Fe2+ + 2 L-Methionine + 2 5'-Deoxyadenosine + 2 Oxidized [2Fe-2S] ferredoxin (R12423, EC 2.8.1.8). Catalysed by lipoyl synthase: M892_06905.
(3) From the substrate of step 1: Octanoyl-[acp] <=> [Glycine cleavage system H]-N6-octanoyl-L-lysine. Reaction R12428. No gene is listed for this step.
(4) [Glycine cleavage system H]-N6-octanoyl-L-lysine <=> Dihydrolipoylprotein. [Glycine cleavage system H]-N6-octanoyl-L-lysine + [Fe-S] cluster scaffold protein carrying a [4Fe-4S]2+ cluster + 2 S-Adenosyl-L-methionine + 2 Reduced [2Fe-2S] ferredoxin + 8 H+ <=> Dihydrolipoylprotein + [Fe-S] cluster scaffold protein + 2 Hydrogen sulfide + 4 Fe2+ + 2 L-Methionine + 2 5'-Deoxyadenosine + 2 Oxidized [2Fe-2S] ferredoxin (R12424, EC 2.8.1.8). Catalysed by lipoyl synthase: M892_06905.

## GDP-DDmanHep biosynthesis, sedoheptulose-7P => GDP-DDmanHep (module M01028, partly present)
(1) Sedoheptulose 7-phosphate <=> D-glycero-alpha-D-manno-Heptose 7-phosphate (R09769, EC 5.3.1.28). Catalysed by D-sedoheptulose 7-phosphate isomerase: gmhA.
(2) D-glycero-alpha-D-manno-Heptose 7-phosphate <=> D-glycero-alpha-D-manno-Heptose 1,7-bisphosphate. Reaction R09770. No gene is listed for this step.
(3) D-glycero-alpha-D-manno-Heptose 1,7-bisphosphate <=> D-glycero-alpha-D-manno-Heptose 1-phosphate. D-glycero-alpha-D-manno-Heptose 1,7-bisphosphate + H2O <=> D-glycero-alpha-D-manno-Heptose 1-phosphate + Orthophosphate (R09771, EC 3.1.3.83). Catalysed by D-glycero-D-manno-heptose 1,7-bisphosphate phosphatase: M892_06945.
(4) D-glycero-alpha-D-manno-Heptose 1-phosphate <=> GDP-D-glycero-alpha-D-manno-heptose. Reaction R09772. No gene is listed for this step.

## Zeaxanthin biosynthesis, lycopene => beta-carotene => zeaxanthin (module M01045, partly present)
(1) Lycopene <=> gamma-Carotene (R05341, EC 5.5.1.19). Catalysed by lycopene beta-cyclase: M892_02505.
(2) gamma-Carotene <=> beta-Carotene (R03824, EC 5.5.1.19). Catalysed by lycopene beta-cyclase: M892_02505.
(3) beta-Carotene => beta-Cryptoxanthin. Reaction R07558. No gene is listed for this step.
(4) beta-Cryptoxanthin => Zeaxanthin. Reaction R07559. No gene is listed for this step.

## Further reactions
3-Hydroxypropionyl-CoA <=> Propenoyl-CoA. 3-Hydroxypropionyl-CoA <=> Propenoyl-CoA + H2O (R03045, EC 4.2.1.17). Catalysed by 3-hydroxyacyl-CoA dehydrogenase / enoyl-CoA hydratase / 3-hydroxybutyryl-CoA epimerase / enoyl-CoA isomerase: fadB.
Propenoyl-CoA <=> Propanoyl-CoA. Propanoyl-CoA + NADP+ <=> Propenoyl-CoA + NADPH + H+ (R00919, EC 1.3.1.-). Catalysed by acrylyl-CoA reductase (NADPH): M892_10465.
Acetaldehyde <=> Acetyl-CoA. Acetaldehyde + CoA + NAD+ <=> Acetyl-CoA + NADH + H+ (R00228, EC 1.2.1.10). Catalysed by acetaldehyde dehydrogenase / alcohol dehydrogenase: M892_15930.
3-Oxo-OPC8-CoA <=> OPC6-CoA. OPC6-CoA + Acetyl-CoA <=> CoA + 3-Oxo-OPC8-CoA (R07891, EC 2.3.1.16). Catalysed by acetyl-CoA acyltransferase: fadA, fadI.
3-Oxo-OPC6-CoA <=> OPC4-CoA. OPC4-CoA + Acetyl-CoA <=> CoA + 3-Oxo-OPC6-CoA (R07895, EC 2.3.1.16). Catalysed by acetyl-CoA acyltransferase: fadA, fadI.
3-Oxo-OPC4-CoA <=> (+)-7-Isojasmonic acid CoA. (+)-7-Isojasmonic acid CoA + Acetyl-CoA <=> CoA + 3-Oxo-OPC4-CoA (R07899, EC 2.3.1.16). Catalysed by acetyl-CoA acyltransferase: fadA, fadI.
Acetoacetyl-CoA <=> (R)-3-Hydroxybutanoyl-CoA. (R)-3-Hydroxybutanoyl-CoA + NADP+ <=> Acetoacetyl-CoA + NADPH + H+ (R01977, EC 1.1.1.36). Catalysed by acetoacetyl-CoA reductase: fabG (M892_24540).
2-Oxoglutarate <=> L-Glutamate. L-Glutamate + NADP+ + H2O <=> 2-Oxoglutarate + Ammonia + NADPH + H+ (R00248, EC 1.4.1.13). Catalysed by glutamate synthase (NADPH) large chain: M892_08260, gltB (M892_08270); glutamate synthase (NADPH) small chain: gltD (M892_08265), M892_08275.
5'-Methylthioadenosine <=> 5-Methylthio-D-ribose. 5'-Methylthioadenosine + H2O <=> Adenine + 5-Methylthio-D-ribose (R01401, EC 3.2.2.9). Catalysed by adenosylhomocysteine nucleosidase: M892_08285.
5'-Methylthioadenosine <=> S-Methyl-5-thio-D-ribose 1-phosphate. 5'-Methylthioadenosine + Orthophosphate <=> Adenine + S-Methyl-5-thio-D-ribose 1-phosphate (R01402, EC 2.4.2.28). Catalysed by purine-nucleoside/S-methyl-5'-thioadenosine phosphorylase / adenosine deaminase: M892_07880.
4-Methylthio-2-oxobutanoic acid <=> L-Methionine. 4-Methylthio-2-oxobutanoic acid + L-Glutamate <=> L-Methionine + 2-Oxoglutarate (R07396, EC 2.6.1.57). Catalysed by aromatic-amino-acid transaminase: M892_03740.
(S)-3-Hydroxy-3-methylglutaryl-CoA <=> (R)-Mevalonate. (R)-Mevalonate + CoA + 2 NADP+ <=> (S)-3-Hydroxy-3-methylglutaryl-CoA + 2 NADPH + 2 H+ (R02082, EC 1.1.1.34). Catalysed by hydroxymethylglutaryl-CoA reductase (NADPH): M892_23125.
trans-Anhydromevalonate 5-phosphate <=> Isopentenyl phosphate. trans-Anhydromevalonate 5-phosphate <=> Isopentenyl phosphate + CO2 (R12895, EC 4.1.1.126). Catalysed by flavin prenyltransferase: M892_08930.
5-Oxopentanoate <=> Glutarate. 5-Oxopentanoate + NAD+ + H2O <=> Glutarate + NADH + H+ (R02401, EC 1.2.1.20). Catalysed by succinate-semialdehyde dehydrogenase / glutarate-semialdehyde dehydrogenase: M892_13130.
(S)-2-Hydroxyglutarate <=> 2-Oxoglutarate. (S)-2-Hydroxyglutarate + Quinone <=> 2-Oxoglutarate + Hydroquinone (R12217, EC 1.1.5.13). Catalysed by (S)-2-hydroxyglutarate dehydrogenase: M892_18910.
L-2-Aminoadipate <=> 2-Oxoadipate. L-2-Aminoadipate + 2-Oxoglutarate <=> 2-Oxoadipate + L-Glutamate (R01939, EC 2.6.1.39). Catalysed by 2-aminoadipate transaminase: M892_19920.
(R)-2-Hydroxyglutarate <=> 2-Oxoglutarate (R13036, EC 1.1.-.-). Catalysed by (R)-2-hydroxyglutarate dehydrogenase: M892_02970.
Uridine <=> alpha-D-Ribose 1-phosphate. Uridine + Orthophosphate <=> Uracil + alpha-D-Ribose 1-phosphate (R01876, EC 2.4.2.2, 2.4.2.3). Catalysed by uridine phosphorylase: M892_05535, M892_21280; purine/pyrimidine-nucleoside phosphorylase: M892_17905.
UDP-glucose <=> UDP-glucuronate. UDP-glucose + H2O + 2 NAD+ <=> UDP-glucuronate + 2 NADH + 2 H+ (R00286, EC 1.1.1.22). Catalysed by UDPglucose 6-dehydrogenase: M892_09315.
5-Carboxy-2-pentenoyl-CoA <=> (3S)-3-Hydroxyadipyl-CoA. 5-Carboxy-2-pentenoyl-CoA + H2O <=> (3S)-3-Hydroxyadipyl-CoA (R06942, EC 4.2.1.17). Catalysed by 3-hydroxyacyl-CoA dehydrogenase / enoyl-CoA hydratase / 3-hydroxybutyryl-CoA epimerase / enoyl-CoA isomerase: fadB.
(3S)-3-Hydroxyadipyl-CoA <=> 3-Oxoadipyl-CoA. (3S)-3-Hydroxyadipyl-CoA + NAD+ <=> 3-Oxoadipyl-CoA + NADH + H+ (R06941, EC 1.1.1.35). Catalysed by 3-hydroxyacyl-CoA dehydrogenase / enoyl-CoA hydratase / 3-hydroxybutyryl-CoA epimerase / enoyl-CoA isomerase: fadB.
3-Oxoadipyl-CoA <=> Succinyl-CoA. Succinyl-CoA + Acetyl-CoA <=> CoA + 3-Oxoadipyl-CoA (R00829, EC 2.3.1.16). Catalysed by acetyl-CoA acyltransferase: fadA, fadI.
Coproporphyrin III <=> Fe-coproporphyrin III. Fe-coproporphyrin III + 2 H+ <=> Coproporphyrin III + Fe2+ (R11329, EC 4.99.1.9). Catalysed by protoporphyrin/coproporphyrin ferrochelatase: M892_06375.
L-Formylkynurenine <=> L-Kynurenine. L-Formylkynurenine + H2O <=> Formate + L-Kynurenine (R01959, EC 3.5.1.9). Catalysed by arylformamidase: M892_04560.
Oxaloacetate <=> L-Aspartate. L-Aspartate + 2-Oxoglutarate <=> Oxaloacetate + L-Glutamate (R00355, EC 2.6.1.1). Catalysed by aspartate aminotransferase: M892_23050.
Pyruvate <=> L-Alanine. L-Alanine + 2-Oxoglutarate <=> Pyruvate + L-Glutamate (R00258, EC 2.6.1.2). Catalysed by alanine-synthesizing transaminase: M892_05910.
N-Acetyl-L-citrulline <=> L-Citrulline. N-Acetyl-L-citrulline + H2O <=> Acetate + L-Citrulline (R09107, EC 3.5.1.16). Catalysed by acetylornithine deacetylase: M892_12405.
Anthraniloyl-CoA <=> 2-Methylquinolin-4-ol. Anthraniloyl-CoA + 2 Malonyl-CoA <=> 2-Methylquinolin-4-ol + 3 CO2 + 3 CoA (R12049, EC 2.3.1.-). Catalysed by acyl carrier protein: M892_09480, acpP (M892_16425).
Indoleglycerol phosphate <=> Indole. Indoleglycerol phosphate <=> Indole + D-Glyceraldehyde 3-phosphate (R02340, EC 4.2.1.20). Catalysed by tryptophan synthase alpha chain: M892_17065; tryptophan synthase beta chain: M892_17070.
Acetate <=> Acetyl-CoA. ATP + Acetate + CoA <=> AMP + Diphosphate + Acetyl-CoA (R00235, EC 6.2.1.1). Catalysed by acetyl-CoA synthetase: M892_04955, M892_11765.
5,10-Methylenetetrahydrofolate <=> 5-Methyltetrahydrofolate. 5-Methyltetrahydrofolate + NAD+ <=> 5,10-Methylenetetrahydrofolate + NADH + H+ (R07168, EC 1.5.1.54). Catalysed by methylenetetrahydrofolate reductase (NADH): metF (M892_12390).
2-Dehydro-3-deoxy-D-gluconate <=> 2-Dehydro-3-deoxy-6-phospho-D-gluconate. ATP + 2-Dehydro-3-deoxy-D-gluconate <=> ADP + 2-Dehydro-3-deoxy-6-phospho-D-gluconate (R01541, EC 2.7.1.45). Catalysed by 2-dehydro-3-deoxygluconokinase: M892_20420, M892_27045.
L-Lysine <=> Cadaverine. L-Lysine <=> Cadaverine + CO2 (R00462, EC 4.1.1.18). Catalysed by lysine decarboxylase: M892_11625.
Thiamin monophosphate <=> Thiamine. Thiamin monophosphate + H2O <=> Thiamine + Orthophosphate (R02135, EC 3.1.3.1, 3.1.3.100). Catalysed by alkaline phosphatase: M892_15745; ribosome biogenesis GTPase / thiamine phosphate phosphatase: M892_12045.
UDP-N-acetyl-alpha-D-glucosamine <=> UDP-2-acetamido-2,6-dideoxy-beta-L-arabino-hexos-4-ulose. UDP-N-acetyl-alpha-D-glucosamine <=> UDP-2-acetamido-2,6-dideoxy-beta-L-arabino-hexos-4-ulose + H2O (R09697, EC 4.2.1.115). Catalysed by UDP-N-acetylglucosamine 4,6-dehydratase: M892_09510.
UDP-2,4-diacetamido-2,4,6-trideoxy-beta-L-gulose <=> 2,4-Diacetamido-2,4,6-trideoxy-beta-L-gulose. UDP-2,4-diacetamido-2,4,6-trideoxy-beta-L-gulose + H2O <=> 2,4-Diacetamido-2,4,6-trideoxy-beta-L-gulose + UDP (R12564, EC 3.6.1.-). Catalysed by UDP-2,4-diacetamido-2,4,6-trideoxy-beta-L-gulopyranose hydrolase / UDP-2-acetamido-4-(D-alanylamino)-2,4,6-trideoxy-alpha-D-mannopyranose hydrolase: M892_09470.
Maleic acid <=> Fumarate (R01087, EC 5.2.1.1). Catalysed by maleate isomerase: M892_26520.
Starch <=> Maltodextrin. Starch + n H2O <=> (n+1) Maltodextrin (R11261, EC 3.2.1.68). Catalysed by isoamylase: M892_26985.
L-Threonine <=> 2-Oxobutanoate. L-Threonine <=> 2-Oxobutanoate + Ammonia (R00996, EC 4.3.1.19). Catalysed by threonine dehydratase: M892_10670.
(Gal)1 (GlcNAc)2 (S)1 <=> (Gal)1 (GlcNAc)1 (S)1. G13074 + H2O <=> G01391 + N-Acetyl-D-glucosamine (R07809, EC 3.2.1.52). Catalysed by hexosaminidase: M892_06685, M892_13940, M892_20440.
(Gal)1 (GlcNAc)2 (S)2 <=> (Gal)1 (GlcNAc)1 (S)1. G13073 + H2O <=> G01391 + N-Acetyl-D-glucosamine 6-sulfate (R07810, EC 3.2.1.52). Catalysed by hexosaminidase: M892_06685, M892_13940, M892_20440.
7,8-Dihydroneopterin 3'-triphosphate <=> 6-Pyruvoyltetrahydropterin. 7,8-Dihydroneopterin 3'-triphosphate <=> 6-Pyruvoyltetrahydropterin + Triphosphate (R04286, EC 4.2.3.12). Catalysed by 6-pyruvoyltetrahydropterin/6-carboxytetrahydropterin synthase: M892_03695.
Ammonia <=> L-Glutamine. ATP + L-Glutamate + Ammonia <=> ADP + Orthophosphate + L-Glutamine (R00253, EC 6.3.1.2). Catalysed by glutamine synthetase: glnA (M892_09895).
(2R)-3-Sulfolactate <=> 3-Sulfopyruvate. (2R)-3-Sulfolactate + NAD+ <=> 3-Sulfopyruvate + NADH + H+ (R07136, EC 1.1.1.37). Catalysed by malate dehydrogenase: M892_08890.
3-Oxopropanoate <=> Acetyl-CoA. 3-Oxopropanoate + CoA + NAD+ <=> Acetyl-CoA + CO2 + NADH + H+ (R00705, EC 1.2.1.18, 1.2.1.27). Catalysed by malonate-semialdehyde dehydrogenase (acetylating) / methylmalonate-semialdehyde dehydrogenase: M892_24060.
3-Oxopropanoate <=> Acetyl-CoA. 3-Oxopropanoate + CoA + NADP+ <=> Acetyl-CoA + CO2 + NADPH + H+ (R00706, EC 1.2.1.18). Catalysed by malonate-semialdehyde dehydrogenase (acetylating) / methylmalonate-semialdehyde dehydrogenase: M892_24060.
O-Phospho-L-homoserine <=> L-Threonine. O-Phospho-L-homoserine + H2O <=> L-Threonine + Orthophosphate (R01466, EC 4.2.3.1). Catalysed by threonine synthase: M892_08200.
Reduced FMN <=> FMN. Reduced FMN + NAD+ <=> FMN + NADH + H+ (R05705, EC 1.5.1.41). Catalysed by NAD(P)H-flavin reductase: fre (M892_11055), fre (M892_20850).
5-Carboxymethyl-2-hydroxymuconate <=> 5-Carboxy-2-oxohept-3-enedioate (R04379, EC 5.3.3.10). Catalysed by 5-carboxymethyl-2-hydroxymuconate isomerase: M892_09300.
Acetoacetate <=> Acetone. Acetoacetate <=> Acetone + CO2 (R01366, EC 4.1.1.4). Catalysed by acetoacetate decarboxylase: M892_04960.
1-Dephospho-KDO2-lipid A <=> 1-PEtN-KDO2-lipid A. Phosphatidylethanolamine + 1-Dephospho-KDO2-lipid A <=> Diacylglycerol + 1-PEtN-KDO2-lipid A (R12202, EC 2.7.8.43). Catalysed by lipid A ethanolaminephosphotransferase: M892_24895.
4'-Dephosphorylated 1-PEtN-KDO-lipid A <=> H. pylori KDO-lipid A. 4'-Dephosphorylated 1-PEtN-KDO-lipid A + H2O <=> H. pylori KDO-lipid A + (R)-3-(Tetradecanoyloxy)hexadecanoic acid (R12204, EC 3.1.1.-). Catalysed by lipid A 3-O-deacylase: M892_05390.
L-Serine <=> Pyruvate. L-Serine <=> Pyruvate + Ammonia (R00220, EC 4.3.1.17, 4.3.1.19). Catalysed by L-serine dehydratase: M892_03665, M892_26655, M892_26990; threonine dehydratase: M892_10670.
8-Amino-7-(carboxyamino)nonanoate <=> Dethiobiotin. 8-Amino-7-(carboxyamino)nonanoate + ATP <=> Dethiobiotin + ADP + Orthophosphate (R12934, EC 6.3.3.3). Catalysed by dethiobiotin synthetase: M892_04120.
Decaprenol phosphate + UDP-N-acetyl-D-glucosamine <=> GlcNAc-pyrophosphoryldecaprenol. UDP-N-acetyl-D-glucosamine + Decaprenol phosphate <=> UMP + GlcNAc-pyrophosphoryldecaprenol (R12075, EC 2.7.8.35). Catalysed by UDP-GlcNAc:undecaprenyl-phosphate/decaprenyl-phosphate GlcNAc-1-phosphate transferase: M892_09320.
S-Adenosyl-L-methionine <=> S-Adenosyl-L-homocysteine. S-Adenosyl-L-methionine + DNA cytosine <=> S-Adenosyl-L-homocysteine + 5-Methylcytosine in DNA (R04858, EC 2.1.1.37). Catalysed by DNA (cytosine-5)-methyltransferase 1: M892_04275.
(S)-Malate <=> Pyruvate + CO2. (S)-Malate + NADP+ <=> Pyruvate + CO2 + NADPH + H+ (R00216, EC 1.1.1.40). Catalysed by malate dehydrogenase (oxaloacetate-decarboxylating)(NADP+): M892_12370.
sn-Glycerol 3-phosphate <=> 1-Acyl-sn-glycerol 3-phosphate. sn-Glycerol 3-phosphate + Acyl-CoA <=> 1-Acyl-sn-glycerol 3-phosphate + CoA (R00851, EC 2.3.1.15). Catalysed by glycerol-3-phosphate O-acyltransferase: M892_11340.
1-Acyl-sn-glycerol 3-phosphate <=> Phosphatidate. Phosphatidate + CoA <=> 1-Acyl-sn-glycerol 3-phosphate + Acyl-CoA (R02241, EC 2.3.1.51). Catalysed by 1-acyl-sn-glycerol-3-phosphate acyltransferase: M892_12940.
(S)-1-Pyrroline-5-carboxylate <=> L-Proline. L-Proline + NAD+ <=> (S)-1-Pyrroline-5-carboxylate + NADH + H+ (R01248, EC 1.5.1.2). Catalysed by pyrroline-5-carboxylate reductase: M892_13225.
delta-Carotene <=> alpha-Carotene (R06962, EC 5.5.1.19). Catalysed by lycopene beta-cyclase: M892_02505.
1,6-Anhydro-N-acetyl-beta-muramate <=> N-Acetylmuramic acid 6-phosphate. ATP + 1,6-Anhydro-N-acetyl-beta-muramate + H2O <=> ADP + N-Acetylmuramic acid 6-phosphate (R12755, EC 2.7.1.170). Catalysed by anhydro-N-acetylmuramic acid kinase: M892_07955.
Prephenate <=> 3-(4-Hydroxyphenyl)pyruvate. Prephenate + NAD+ <=> 3-(4-Hydroxyphenyl)pyruvate + CO2 + NADH + H+ (R01728, EC 1.3.1.12). Catalysed by chorismate mutase / prephenate dehydrogenase: tyrA.
Prephenate <=> L-Arogenate. Oxaloacetate + L-Arogenate <=> L-Aspartate + Prephenate (R01731, EC 2.6.1.57). Catalysed by aromatic-amino-acid transaminase: M892_03740.
alpha-D-Glucose 6-phosphate <=> D-Glucose 1-phosphate. D-Glucose 1-phosphate <=> alpha-D-Glucose 6-phosphate (R00959, EC 5.4.2.2). Catalysed by phosphoglucomutase: M892_06295.
L-Arogenate <=> L-Phenylalanine. L-Arogenate <=> L-Phenylalanine + H2O + CO2 (R00691, EC 4.2.1.51, 4.2.1.91). Catalysed by cyclohexadienyl dehydratase: M892_10655; prephenate dehydratase: M892_21780; chorismate mutase / prephenate dehydratase: pheA.
N,N'-Diacetyllegionaminate <=> CMP-N,N'-diacetyllegionaminate. CTP + N,N'-Diacetyllegionaminate <=> CMP-N,N'-diacetyllegionaminate + Diphosphate (R10182, EC 2.7.7.82). Catalysed by CMP-N,N'-diacetyllegionaminic acid synthase: M892_09465.
N-Acetyl-D-glucosamine <=> N-Acetyl-D-glucosamine 6-phosphate. ATP + N-Acetyl-D-glucosamine <=> ADP + N-Acetyl-D-glucosamine 6-phosphate (R01201, EC 2.7.1.59). Catalysed by N-acetylglucosamine kinase: M892_02075.
L-Ornithine <=> Putrescine. L-Ornithine <=> Putrescine + CO2 (R00670, EC 4.1.1.17). Catalysed by ornithine decarboxylase: M892_26935.
